One subsystem of AGORA2 Streptococcus agalactiae PR06, a genome-scale metabolic model of Streptococcus agalactiae PR06, version 2.01: 6 reactions and 7 genes.

- 3-Ethylmalate + CoA + H+ ⇌ Butanoyl-CoA + glyoxylate + H2O in the cytosol. 3-Ethylmalate glyoxylate-lyase (CoA-butanoylating), encoded by WP_000586353.1.
- glyoxylate + H2O + NAD+ → 2 H+ + NADH + oxalate(2-) in the cytosol. Glyoxylate Oxidase, encoded by WP_000323650.1. MetaNetX MNXR100304.
- glyoxylate + H+ + NADH → glycolate + NAD+ in the cytosol. Glycolate dehydrogenase (NAD) (EC 1.1.1.26), encoded by (G423_RS0102470 and G423_RS0102470) or G423_RS0102470. MetaNetX MNXR2759.
- glyoxylate + H+ + NADPH → glycolate + NADP+ in the cytosol. Glycolate Dehydrogenase (NADP) (EC 1.1.1.79), encoded by G423_RS0102470 and G423_RS0102470. Rhea 10995; KEGG R00465; MetaNetX MNXR100332.
- CO2 + glycolaldehyde → H+ + 3-hydroxypyruvate in the cytosol. Glycoaldehyde:CO2 ligase (EC 4.1.1.40), encoded by G423_RS0102375 or QOR44_RS02390 [WP_000660666.1]. MetaNetX MNXR3013.
- 3-hydroxypyruvate ⇌ 2-Hydroxy-3-oxopropanoate in the cytosol. hydroxypyruvate isomerase (EC 5.3.1.22), encoded by lacA [WP_000152527.1] or WP_000686152.1. MetaNetX MNXR3014.

Subsystem: Glyoxylate and dicarboxylate metabolism